Fatty acid elongation in Rhodovulum sulfidophilum
Subsystem of KBase model GCF_001548075.1, a genome-scale metabolic model of Rhodovulum sulfidophilum. It holds 17 reactions and 15 genes.
The model file names no subsystems; reactions are grouped by the subsystem or pathway that their identifiers have in BiGG, VMH, KEGG or MetaCyc, so a group may be only a fragment of its pathway.

1. (S)-3-Hydroxyhexadecanoyl-CoA:NAD+ oxidoreductase (rxn03239_c0), EC 1.1.1.211, 1.1.1.35
   NAD + (S)-3-Hydroxyhexadecanoyl-CoA <=> NADH + H+ + 3-Oxopalmitoyl-CoA  (cytosol)
   Genes: NHU_RS06775 and NHU_RS21165 and NHU_RS14115 and NHU_RS12450 and NHU_RS05750 and NHU_RS19950

2. myristoyl-CoA:acetylCoA C-myristoyltransferase (rxn02804_c0), EC 2.3.1.155, 2.3.1.16
   Acetyl-CoA + Myristoyl-CoA <=> CoA + 3-Oxopalmitoyl-CoA  (cytosol)
   Genes: NHU_RS15775 and NHU_RS21170 and NHU_RS07125 and NHU_RS20335 and NHU_RS05755

3. Hexanoyl-CoA:acetyl-CoA C-acyltransferase (rxn03248_c0), EC 2.3.1.16
   Acetyl-CoA + Hexanoyl-CoA <=> CoA + 3-Oxooctanoyl-CoA  (cytosol)
   Genes: NHU_RS15775 and NHU_RS21170 and NHU_RS07125 and NHU_RS20335 and NHU_RS05755

4. (S)-Hydroxyoctanoyl-CoA:NAD+ oxidoreductase (rxn03246_c0), EC 1.1.1.211, 1.1.1.35
   NAD + (S)-Hydroxyoctanoyl-CoA <=> NADH + H+ + 3-Oxooctanoyl-CoA  (cytosol)
   Genes: NHU_RS06775 and NHU_RS21165 and NHU_RS14115 and NHU_RS12450 and NHU_RS05750 and NHU_RS19950

5. (S)-Hydroxydecanoyl-CoA hydro-lyase (rxn03245_c0), EC 4.2.1.17, 4.2.1.74
   (S)-Hydroxydecanoyl-CoA <=> H2O + (2E)-Decenoyl-CoA  (cytosol)
   Genes: NHU_RS14115 and NHU_RS17015 and NHU_RS11390 and NHU_RS11830 and NHU_RS15370

6. (S)-3-Hydroxydodecanoyl-CoA hydro-lyase (rxn02911_c0), EC 4.2.1.17, 4.2.1.74
   (S)-3-Hydroxydodecanoyl-CoA <=> H2O + (2E)-Dodecenoyl-CoA  (cytosol)
   Genes: NHU_RS14115 and NHU_RS17015 and NHU_RS11390 and NHU_RS11830 and NHU_RS15370

7. (S)-3-Hydroxytetradecanoyl-CoA:NAD+ oxidoreductase (rxn06777_c0), EC 1.1.1.211, 1.1.1.35
   NAD + (S)-3-Hydroxytetradecanoyl-CoA <=> NADH + H+ + 3-Oxotetradecanoyl-CoA  (cytosol)
   Genes: NHU_RS06775 and NHU_RS21165 and NHU_RS14115 and NHU_RS12450 and NHU_RS05750 and NHU_RS19950

8. Lauroyl-CoA:acetyl-CoA C-acyltransferase (rxn06510_c0), EC 2.3.1.16
   Acetyl-CoA + Lauroyl-CoA <=> CoA + 3-Oxotetradecanoyl-CoA  (cytosol)
   Genes: NHU_RS15775 and NHU_RS21170 and NHU_RS07125 and NHU_RS20335 and NHU_RS05755

9. (S)-3-Hydroxyhexadecanoyl-CoA hydro-lyase (rxn03240_c0), EC 4.2.1.17, 4.2.1.74
   (S)-3-Hydroxyhexadecanoyl-CoA <=> H2O + (2E)-Hexadecenoyl-CoA  (cytosol)
   Genes: NHU_RS14115 and NHU_RS17015 and NHU_RS11390 and NHU_RS11830 and NHU_RS15370

10. (S)-Hydroxydecanoyl-CoA:NAD+ oxidoreductase (rxn03244_c0), EC 1.1.1.211, 1.1.1.35
   NAD + (S)-Hydroxydecanoyl-CoA <=> NADH + H+ + 3-Oxodecanoyl-CoA  (cytosol)
   Genes: NHU_RS06775 and NHU_RS21165 and NHU_RS14115 and NHU_RS12450 and NHU_RS05750 and NHU_RS19950

11. Octanoyl-CoA:acetyl-CoA C-acyltransferase (rxn02680_c0), EC 2.3.1.16
   Acetyl-CoA + Octanoyl-CoA <=> CoA + 3-Oxodecanoyl-CoA  (cytosol)
   Genes: NHU_RS15775 and NHU_RS21170 and NHU_RS20335 and NHU_RS07125 and NHU_RS05755

12. (S)-Hydroxyoctanoyl-CoA hydro-lyase (rxn03247_c0), EC 4.2.1.17, 4.2.1.74
   (S)-Hydroxyoctanoyl-CoA <=> H2O + (2E)-Octenoyl-CoA  (cytosol)
   Genes: NHU_RS14115 and NHU_RS17015 and NHU_RS11390 and NHU_RS11830 and NHU_RS15370

13. Decanoyl-CoA:acetyl-CoA C-acyltransferase (rxn03243_c0), EC 2.3.1.16
   Acetyl-CoA + Decanoyl-CoA <=> CoA + 3-Oxododecanoyl-CoA  (cytosol)
   Genes: NHU_RS15775 and NHU_RS07125 and NHU_RS21170 and NHU_RS20335 and NHU_RS05755

14. (S)-3-Hydroxydodecanoyl-CoA:NAD+ oxidoreductase (rxn03242_c0), EC 1.1.1.211, 1.1.1.35
   NAD + (S)-3-Hydroxydodecanoyl-CoA <=> NADH + H+ + 3-Oxododecanoyl-CoA  (cytosol)
   Genes: NHU_RS06775 and NHU_RS21165 and NHU_RS14115 and NHU_RS12450 and NHU_RS05750 and NHU_RS19950

15. (S)-Hydroxyhexanoyl-CoA:NAD+ oxidoreductase (rxn03249_c0), EC 1.1.1.211, 1.1.1.35
   NAD + (S)-Hydroxyhexanoyl-CoA <=> NADH + H+ + 3-Oxohexanoyl-CoA  (cytosol)
   Genes: NHU_RS06775 and NHU_RS21165 and NHU_RS14115 and NHU_RS12450 and NHU_RS05750 and NHU_RS19950

16. butanoyl-CoA:acetyl-CoA C-butanoyltransferase (rxn00874_c0), EC 2.3.1.16, 2.3.1.9
   Acetyl-CoA + Butyryl-CoA <=> CoA + 3-Oxohexanoyl-CoA  (cytosol)
   Genes: (NHU_RS15775 and NHU_RS21170 and NHU_RS07125 and NHU_RS20335 and NHU_RS05755) or (NHU_RS15775 and NHU_RS21170 and NHU_RS07125 and NHU_RS20335 and NHU_RS05755)

17. (S)-3-Hydroxytetradecanoyl-CoA hydro-lyase (rxn03241_c0), EC 4.2.1.17, 4.2.1.74
   (S)-3-Hydroxytetradecanoyl-CoA <=> H2O + (2E)-Tetradecenoyl-CoA  (cytosol)
   Genes: NHU_RS14115 and NHU_RS17015 and NHU_RS11390 and NHU_RS11830 and NHU_RS15370

Genes: NHU_RS06775, NHU_RS21165, NHU_RS14115, NHU_RS12450, NHU_RS05750, NHU_RS19950, NHU_RS15775, NHU_RS21170, NHU_RS07125, NHU_RS20335, NHU_RS05755, NHU_RS17015, NHU_RS11390, NHU_RS11830, NHU_RS15370